Gut microbiome atlas model msp_0368c: Streptomycin biosynthesis
Organism: Aeromonas veronii (metagenomic species pangenome msp_0368c)
5 reactions.
The model file names no subsystems; reactions are grouped by the subsystem or pathway that their identifiers have in BiGG, VMH, KEGG or MetaCyc, so a group may be only a fragment of its pathway.

1. ATP:D-glucose 6-phosphotransferase (rxn00216), EC 2.7.1.1, 2.7.1.2
   ATP + D-Glucose → ADP + D-glucose-6-phosphate  (cytosol)

2. 1D-myo-Inositol 3-phosphate phosphahydrolase (rxn00883), EC 3.1.3.25
   H2O + Inositol 3-phosphate → Phosphate + H+ + L-Inositol  (cytosol)

3. dTDPglucose 4,6-hydro-lyase (rxn01997), EC 4.2.1.46
   dTDPglucose → H2O + dTDP-4-oxo-6-deoxy-D-glucose  (cytosol)

4. dTDP-4-dehydro-6-deoxy-D-glucose 3,5-epimerase (rxn02000), EC 5.1.3.13
   dTDP-4-oxo-6-deoxy-D-glucose ⇌ dTDP-4-oxo-L-rhamnose  (cytosol)

5. dTDP-6-deoxy-L-mannose:NADP+ 4-oxidoreductase (rxn02003), EC 1.1.1.133
   NADPH + H+ + dTDP-4-oxo-L-rhamnose → NADP + dTDP-rhamnose  (cytosol)